One subsystem of reduced_model_S13 (LewisLabUCSD/iCHO3K), a genome-scale metabolic model of an organism or community that the file does not name: 11 reactions and 15 genes.

1. GapFill-R07034
   2 reduced glutathione + 5-hydroperoxy-6-trans-8,11,14-cis-eicosatetraenoate <-> h2o + oxidized glutathione + 5(s)-hete  (cytosol)
   Genes: Gpx2 or Gpx7 or Gpx3 or Gpx6 or Gpx5 or Gpx1 or Gpx8

2. RE3476
   NADP+ + 5(s)-hete <-> H+ + NADPH + 5-oxo-(6e,8z,11z,14z)-eicosatetraenoic acid  (cytosol)
   Genes: Chcr2 or LOC100752270 or Chcr1

3. Carbonyl Reductase (NADPH)
   NADP+ + 5,12-dihydroxy-6,8,10,14-eicosatetraenoic acid <-> H+ + NADPH + 5-oxo-(6e,8z,11z,14z)-eicosatetraenoic acid  (cytosol)
   Genes: LOC100771290 or Cbr3

4. RE3526
   o2 + 2 5-oxo-(6e,8z,11z,14z)-eicosatetraenoic acid -> 2 5-oxo-12(s)-hydroxy-eicosa-6e,8z,10e,14z-tetraenoate  (cytosol)
   Genes: Alox12

5. RE3470
   NADP+ + 5,12-dihydroxy-6,8,10,14-eicosatetraenoic acid <-> H+ + NADPH + 5-oxo-12(s)-hydroxy-eicosa-6e,8z,10e,14z-tetraenoate  (cytosol)
   Genes: Chcr2 or LOC100752270 or Chcr1

6. Arachidonate:Oxygen 12-Oxidoreductase
   o2 + arachidonic acid -> 12(S)-HPETE  (endoplasmic reticulum)
   Genes: Alox12

7. Glutathione Peroxidase
   12(S)-HPETE <-> (5z,9e,14z)-(8xi,11r,12s)-11,12-epoxy-8-hydroxyicosa-5,9,14-trienoate  (endoplasmic reticulum)
   Genes: Gpx7 or Prdx6 or Gpx8 or Gpx4 or Gpx2 or Gpx6 or Gpx3 or Gpx5 or Gpx1

8. Arachidonate:Oxygen 12-Oxidoreductase
   o2 + arachidonic acid -> 12(S)-HPETE  (peroxisome)
   Genes: Alox12

9. Glutathione Peroxidase
   12(S)-HPETE <-> (5z,9e,14z)-(8xi,11r,12s)-11,12-epoxy-8-hydroxyicosa-5,9,14-trienoate  (peroxisome)
   Genes: Gpx7 or Prdx6 or Gpx8 or Gpx4 or Gpx2 or Gpx6 or Gpx3 or Gpx5 or Gpx1

10. RE3520
   12(S)-HPETE <-> (5z,9e,14z)-(8xi,11r,12s)-11,12-epoxy-8-hydroxyicosa-5,9,14-trienoate  (cytosol)
   Genes: Gpx4

11. RE3520
   12(S)-HPETE <-> (5z,9e,14z)-(8xi,11r,12s)-11,12-epoxy-8-hydroxyicosa-5,9,14-trienoate  (extracellular space)
   Genes: Gpx5 or Gpx6 or Gpx7 or Gpx3

Genes: Gpx2, Gpx7, Gpx3, Gpx6, Gpx5, Gpx1, Gpx8, LOC100771290, Cbr3, Alox12, Prdx6, Gpx4, Chcr2, LOC100752270, Chcr1

Subsystem: ARACHIDONIC ACID METABOLISM